Enterobacter-Hormaechei (paromita98/RECONSTRUCTION-OF-GENOME-SCALE-METABOLIC-MODEL): lipoate biosynthesis and incorporation II
Organism: Enterobacter hormaechei
3 reactions and 1 gene.

1. ATP:lipoate adenylyltransferase, EC 6.3.1.20, 2.7.7.63
   ATP + Lipoate -> PPi + Lipoyl-AMP  (cytosol)
   Genes: NZ_CP035385_1_624389_623376

2. rxn07585, EC 6.3.1.20, 2.7.7.63
   Apoprotein + Lipoyl-AMP -> 2 H+ + AMP + Protein N6-(lipoyl)lysine  (cytosol)
   Genes: NZ_CP035385_1_624389_623376

3. ATP:lipoate adenylyltransferase, EC 6.3.1.20, 2.7.7.63
   ATP + (R)-Lipoic acid -> PPi + Lipoyl-AMP  (cytosol)
   Genes: NZ_CP035385_1_624389_623376